# De Novo Triacylglycerol Biosynthesis TG(22:1(13Z)/18:2(9Z,12Z)/18:2(9Z,12Z)) (SMP0172426, PW174095)

Organism: Rattus norvegicus
Category: Metabolite Pathway / Metabolic
Propagated by homology from SMP0023611

## Summary
A triglyceride (TG, triacylglycerol, TAG, or triacylglyceride) is an ester derived from glycerol and three fatty acids. Triglycerides are the main constituents of body fat in humans and other animals, as well as vegetable fat. They are also present in the blood to enable the bidirectional transference of adipose fat and blood glucose from the liver, and are a major component of human skin oils. (Wikipedia) De novo biosynthesis of triglycerides is also known as the phosphatidic acid pathway, and it is mainly associated with the liver and adipose tissue. All membrane-localized enzymes are coloured dark green in the image. First, dihydroxyacetone phosphate (or glycerone phosphate) from glycolysis is used by the cytosolic enzyme glycerol-3-phosphate dehydrogenase [NAD(+)] to synthesize sn-glycerol 3-phosphate. Second, the mitochondrial outer membrane enzyme glycerol-3-phosphate acyltransferase esterifies an acyl-group to the sn-1 position of sn-glycerol 3-phosphate to form 1-acyl-sn-glycerol 3-phosphate (lysophosphatidic acid or LPA). The next three steps are localized to the endoplasmic reticulum membrane. The enzyme 1-acyl-sn-glycerol-3-phosphate acyltransferase converts LPA into phosphatidic acid (1,2-diacyl-sn-glycerol 3-phosphate) by esterifying an acyl-group to the sn-2 position of the glycerol backbone. Next, magnesium-dependent phosphatidate phosphatase catalyzes the conversion of phosphatidic acid into diacylglycerol. Last, the enzyme diacylglycerol O-acyltransferase synthesizes triacylglycerol from diacylglycerol and a fatty acyl-CoA.

## Reactions among these elements
1. Dihydroxyacetone phosphate + NADH => Glycerol 3-phosphate + NAD; enzyme: Glycerol-3-phosphate dehydrogenase [NAD(+)], cytoplasmic
2. Erucoyl-CoA + Glycerol 3-phosphate => Coenzyme A + LysoPA(22:1(13Z)/0:0); enzyme: Glycerol-3-phosphate acyltransferase (Gpat2)
3. LysoPA(22:1(13Z)/0:0) + Linoleoyl-CoA => Coenzyme A + PA(22:1(13Z)/18:2(9Z,12Z)); enzyme: 1-Acyl-sn-glycerol-3-phosphate acyltransferase
4. PA(22:1(13Z)/18:2(9Z,12Z)) + Water => DG(22:1(13Z)/18:2(9Z,12Z)/0:0) + Phosphate; enzyme: Phosphatidate phosphatase
5. DG(22:1(13Z)/18:2(9Z,12Z)/0:0) + Linoleoyl-CoA => TG(22:1(13Z)/18:2(9Z,12Z)/18:2(9Z,12Z)) + Coenzyme A; enzyme: Diacylglycerol O-acyltransferase

## Proteins
Glycerol-3-phosphate dehydrogenase [NAD(+)], cytoplasmic (Gpd1, Q5I0F4)

## Metabolites
Coenzyme A; DG(22:1(13Z)/18:2(9Z,12Z)/0:0); Dihydroxyacetone phosphate; Erucoyl-CoA; Glycerol 3-phosphate; Hydrogen Ion; Linoleoyl-CoA; LysoPA(22:1(13Z)/0:0); NAD; NADH; PA(22:1(13Z)/18:2(9Z,12Z)); Phosphate; TG(22:1(13Z)/18:2(9Z,12Z)/18:2(9Z,12Z)); Water

## References
PMID 15057822, PMID 22673903